Ectocarpus_Saccharina_orthofinder (natJimenez/eukaryo_methods): ubiquinol-7 biosynthesis (prokaryotic)
Organism: an organism or community that the file does not name
3 reactions and 9 genes.

1. RXN-9225
   3-(all-trans-heptaprenyl)benzene-1,2-diol + S-adenosyl-L-methionine → 2-methoxy-6-(all-trans-heptaprenyl)phenol + S-adenosyl-L-homocysteine + H+  (cytosol)
   Genes: (CBN74712.1) or (CBJ30108.1)

2. 2-heptaprenyl-6-methoxy-1,4-benzoquinone methyltransferase
   S-adenosyl-L-methionine + 2-methoxy-6-all trans-heptaprenyl-1,4-benzoquinol → H+ + 6-methoxy-3-methyl-2-all-trans-heptaprenyl-1,4-benzoquinol + S-adenosyl-L-homocysteine  (cytosol)
   Genes: (CBJ49027.1) or (CBJ25479.1) or (CBJ30227.1) or (CBN76720.1) or (CBN73982.1) or (CBN78409.1) or (CBN78231.1)

3. 3-demethylubiquinone-7 3-O-methyltransferase
   S-adenosyl-L-methionine + 3-demethylubiquinol-7 → H+ + ubiquinol-7 + S-adenosyl-L-homocysteine  (cytosol)
   Genes: (CBN74712.1) or (CBJ30108.1)

Genes: CBN74712.1, CBJ30108.1, CBJ49027.1, CBJ25479.1, CBJ30227.1, CBN76720.1, CBN73982.1, CBN78409.1, CBN78231.1